2-Oxocarboxylic acid metabolism - Burkholderia ubonensis
KEGG pathway bub01210
Organism: Burkholderia ubonensis (Prokaryotes > Bacteria > Betaproteobacteria > Burkholderia)
The steps and any description are KEGG's general ones. This genome's genes are matched to them by orthology.
Class: Pathway map

Valine/isoleucine biosynthesis, pyruvate => valine / 2-oxobutanoate => isoleucine (module M00019, complete in this genome)
(1) Pyruvate => (S)-2-Acetolactate. (S)-2-Acetolactate + CO2 <=> 2 Pyruvate (R00226, EC 2.2.1.6). Catalysed by acetolactate synthase I/II/III large subunit: BW23_1574, ilvB (BW23_2597), BW23_4540, BW23_5499; acetolactate synthase I/III small subunit: ilvN (BW23_2598).
(2) (S)-2-Acetolactate <=> 3-Hydroxy-3-methyl-2-oxobutanoic acid (R05071, EC 1.1.1.86). Catalysed by ketol-acid reductoisomerase: ilvC (BW23_2599), BW23_6328.
(3) 3-Hydroxy-3-methyl-2-oxobutanoic acid => (R)-2,3-Dihydroxy-3-methylbutanoate. (R)-2,3-Dihydroxy-3-methylbutanoate + NADP+ <=> 3-Hydroxy-3-methyl-2-oxobutanoic acid + NADPH + H+ (R04440, EC 1.1.1.86). Catalysed by ketol-acid reductoisomerase: ilvC, BW23_6328.
  Alternative to steps 2-3: (S)-2-Acetolactate => (R)-2,3-Dihydroxy-3-methylbutanoate. (R)-2,3-Dihydroxy-3-methylbutanoate + NADP+ <=> (S)-2-Acetolactate + NADPH + H+ (R04439, EC 1.1.1.86). Catalysed by ketol-acid reductoisomerase: ilvC, BW23_6328.
(4) (R)-2,3-Dihydroxy-3-methylbutanoate => 3-Methyl-2-oxobutanoic acid. (R)-2,3-Dihydroxy-3-methylbutanoate <=> 3-Methyl-2-oxobutanoic acid + H2O (R04441, EC 4.2.1.9). Catalysed by dihydroxy-acid dehydratase: ilvD (BW23_2420), ilvD (BW23_5350).
(5) 3-Methyl-2-oxobutanoic acid <=> L-Valine. L-Valine + 2-Oxoglutarate <=> 3-Methyl-2-oxobutanoic acid + L-Glutamate (R01214, EC 2.6.1.42). Catalysed by branched-chain amino acid aminotransferase: ilvE (BW23_2263).
(6) New starting compound: 2-Oxobutanoate => (S)-2-Aceto-2-hydroxybutanoate. Pyruvate + 2-Oxobutanoate <=> (S)-2-Aceto-2-hydroxybutanoate + CO2 (R08648, EC 2.2.1.6). Catalysed by acetolactate synthase I/II/III large subunit: BW23_1574, ilvB, BW23_4540, BW23_5499; acetolactate synthase I/III small subunit: ilvN.
(7) (S)-2-Aceto-2-hydroxybutanoate <=> (R)-3-Hydroxy-3-methyl-2-oxopentanoate (R05069, EC 1.1.1.86). Catalysed by ketol-acid reductoisomerase: ilvC, BW23_6328.
(8) (R)-3-Hydroxy-3-methyl-2-oxopentanoate => (R)-2,3-Dihydroxy-3-methylpentanoate. (R)-2,3-Dihydroxy-3-methylpentanoate + NADP+ <=> (R)-3-Hydroxy-3-methyl-2-oxopentanoate + NADPH + H+ (R05068, EC 1.1.1.86). Catalysed by ketol-acid reductoisomerase: ilvC, BW23_6328.
(9) (R)-2,3-Dihydroxy-3-methylpentanoate => (S)-3-Methyl-2-oxopentanoic acid. (R)-2,3-Dihydroxy-3-methylpentanoate <=> (S)-3-Methyl-2-oxopentanoic acid + H2O (R05070, EC 4.2.1.9). Catalysed by dihydroxy-acid dehydratase: ilvD.
(10) (S)-3-Methyl-2-oxopentanoic acid <=> L-Isoleucine. L-Isoleucine + 2-Oxoglutarate <=> (S)-3-Methyl-2-oxopentanoic acid + L-Glutamate (R02199, EC 2.6.1.42). Catalysed by branched-chain amino acid aminotransferase: ilvE.

Citrate cycle, first carbon oxidation, oxaloacetate => 2-oxoglutarate (module M00010, complete in this genome)
(1) Oxaloacetate + Acetyl-CoA => Citrate. Citrate + CoA <=> Acetyl-CoA + H2O + Oxaloacetate (R00351, EC 2.3.3.1, 2.3.3.5). Catalysed by citrate synthase: BW23_2352, gltA (BW23_4695); 2-methylcitrate synthase: BW23_3901.
(2) Citrate => Isocitrate. Citrate <=> cis-Aconitate + H2O (R01325, EC 4.2.1.3). Catalysed by aconitate hydratase 2 / 2-methylisocitrate dehydratase: acnB (BW23_4277); aconitate hydratase A / 2-methylisocitrate dehydratase: acnA (BW23_4684). Then: Isocitrate <=> cis-Aconitate + H2O (R01900, EC 4.2.1.3). Catalysed by aconitate hydratase 2 / 2-methylisocitrate dehydratase: acnB; aconitate hydratase A / 2-methylisocitrate dehydratase: acnA. Alternatively: Citrate <=> Isocitrate (R01324, EC 4.2.1.3). Catalysed by aconitate hydratase 2 / 2-methylisocitrate dehydratase: acnB; aconitate hydratase A / 2-methylisocitrate dehydratase: acnA.
(3) Isocitrate => 2-Oxoglutarate. Isocitrate + NADP+ <=> Oxalosuccinate + NADPH + H+ (R01899, EC 1.1.1.42). Catalysed by isocitrate dehydrogenase: icd (BW23_2362), BW23_2363. Then: Oxalosuccinate <=> 2-Oxoglutarate + CO2 (R00268, EC 1.1.1.42). Catalysed by isocitrate dehydrogenase: icd, BW23_2363. Alternatively: Isocitrate + NADP+ <=> 2-Oxoglutarate + CO2 + NADPH + H+ (R00267, EC 1.1.1.42). Catalysed by isocitrate dehydrogenase: icd, BW23_2363.

Ornithine biosynthesis, glutamate => ornithine (module M00028, complete in this genome)
(1) L-Glutamate => N-Acetyl-L-glutamate. Acetyl-CoA + L-Glutamate <=> CoA + N-Acetyl-L-glutamate (R00259, EC 2.3.1.1). Catalysed by glutamate N-acetyltransferase / amino-acid N-acetyltransferase: argJ (BW23_1176); amino-acid N-acetyltransferase: argA (BW23_2752).
(2) N-Acetyl-L-glutamate => N-Acetyl-L-glutamate 5-phosphate. ATP + N-Acetyl-L-glutamate <=> ADP + N-Acetyl-L-glutamate 5-phosphate (R02649, EC 2.7.2.8). Catalysed by acetylglutamate kinase: argB (BW23_1790).
(3) N-Acetyl-L-glutamate 5-phosphate => N-Acetyl-L-glutamate 5-semialdehyde. N-Acetyl-L-glutamate 5-semialdehyde + Orthophosphate + NADP+ <=> N-Acetyl-L-glutamate 5-phosphate + NADPH + H+ (R03443, EC 1.2.1.38). Catalysed by N-acetyl-gamma-glutamyl-phosphate reductase: argC (BW23_1447).
(4) N-Acetyl-L-glutamate 5-semialdehyde => N-Acetylornithine. N-Acetylornithine + 2-Oxoglutarate <=> N-Acetyl-L-glutamate 5-semialdehyde + L-Glutamate (R02283, EC 2.6.1.11). Catalysed by acetylornithine/N-succinyldiaminopimelate aminotransferase: BW23_2395.
(5) N-Acetylornithine => L-Ornithine. N-Acetylornithine + H2O <=> Acetate + L-Ornithine (R00669, EC 3.5.1.16). Catalysed by acetylornithine deacetylase: argE (BW23_3040). Alternatively: N-Acetylornithine + L-Glutamate <=> L-Ornithine + N-Acetyl-L-glutamate (R02282, EC 2.3.1.35). Catalysed by glutamate N-acetyltransferase / amino-acid N-acetyltransferase: argJ.

Leucine biosynthesis, 2-oxoisovalerate => 2-oxoisocaproate (module M00432, complete in this genome)
(1) 3-Methyl-2-oxobutanoic acid + Acetyl-CoA => alpha-Isopropylmalate. alpha-Isopropylmalate + CoA <=> Acetyl-CoA + 3-Methyl-2-oxobutanoic acid + H2O (R01213, EC 2.3.3.13). Catalysed by 2-isopropylmalate synthase: leuA (BW23_2072), leuA (BW23_2602).
(2) alpha-Isopropylmalate => (2R,3S)-3-Isopropylmalate. alpha-Isopropylmalate <=> 2-Isopropylmaleate + H2O (R03968, EC 4.2.1.33). Catalysed by 3-isopropylmalate/(R)-2-methylmalate dehydratase large subunit: leuC (BW23_4712); 3-isopropylmalate/(R)-2-methylmalate dehydratase small subunit: leuD (BW23_4713). Then: (2R,3S)-3-Isopropylmalate <=> 2-Isopropylmaleate + H2O (R04001, EC 4.2.1.33). Catalysed by 3-isopropylmalate/(R)-2-methylmalate dehydratase large subunit: leuC; 3-isopropylmalate/(R)-2-methylmalate dehydratase small subunit: leuD.
(3) (2R,3S)-3-Isopropylmalate => 4-Methyl-2-oxopentanoate. (2R,3S)-3-Isopropylmalate + NAD+ <=> (2S)-2-Isopropyl-3-oxosuccinate + NADH + H+ (R04426, EC 1.1.1.85). Catalysed by 3-isopropylmalate dehydrogenase: leuB (BW23_4714). Then: 4-Methyl-2-oxopentanoate + CO2 <=> (2S)-2-Isopropyl-3-oxosuccinate (R01652). Non-enzymatic.

Ectoine biosynthesis, aspartate => ectoine (module M00033, partly present)
(1) L-Aspartate => 4-Phospho-L-aspartate. ATP + L-Aspartate <=> ADP + 4-Phospho-L-aspartate (R00480, EC 2.7.2.4). Catalysed by aspartate kinase: BW23_2908.
(2) 4-Phospho-L-aspartate => L-Aspartate 4-semialdehyde. L-Aspartate 4-semialdehyde + Orthophosphate + NADP+ <=> 4-Phospho-L-aspartate + NADPH + H+ (R02291, EC 1.2.1.11). Catalysed by aspartate-semialdehyde dehydrogenase: asd (BW23_4715).
(3) L-Aspartate 4-semialdehyde => L-2,4-Diaminobutanoate. L-Glutamate + L-Aspartate 4-semialdehyde <=> 2-Oxoglutarate + L-2,4-Diaminobutanoate (R06977, EC 2.6.1.76). Catalysed by diaminobutyrate-2-oxoglutarate transaminase: BW23_5770.
(4) L-2,4-Diaminobutanoate => N(gamma)-Acetyldiaminobutyrate. Reaction R06978. No gene is listed for this step.
(5) N(gamma)-Acetyldiaminobutyrate => Ectoine. Reaction R06979. No gene is listed for this step.

Isoleucine biosynthesis, pyruvate => 2-oxobutanoate (module M00535, partly present)
(1) Pyruvate => (R)-2-Methylmalate. Reaction R07399. No gene is listed for this step.
(2) (R)-2-Methylmalate => 2-Methylmaleate. (R)-2-Methylmalate <=> 2-Methylmaleate + H2O (R03896, EC 4.2.1.35). Catalysed by 3-isopropylmalate/(R)-2-methylmalate dehydratase large subunit: leuC; 3-isopropylmalate/(R)-2-methylmalate dehydratase small subunit: leuD.
(3) 2-Methylmaleate => D-erythro-3-Methylmalate. 2-Methylmaleate + H2O <=> D-erythro-3-Methylmalate (R03898, EC 4.2.1.35). Catalysed by 3-isopropylmalate/(R)-2-methylmalate dehydratase large subunit: leuC; 3-isopropylmalate/(R)-2-methylmalate dehydratase small subunit: leuD.
(4) D-erythro-3-Methylmalate => 2-Oxobutanoate. 2-Oxobutanoate + CO2 + NADH + H+ <=> D-erythro-3-Methylmalate + NAD+ (R00994, EC 1.1.1.85). Catalysed by 3-isopropylmalate dehydrogenase: leuB.

Further reactions
  2-Oxoglutarate <=> L-Glutamate. L-Alanine + 2-Oxoglutarate <=> Pyruvate + L-Glutamate (R00258, EC 2.6.1.2). Catalysed by alanine-synthesizing transaminase: BW23_3137.
  2-Oxoglutarate => Succinyl-CoA. 2-Oxoglutarate + CoA + NAD+ <=> Succinyl-CoA + CO2 + NADH + H+ (R08549, EC 1.2.1.105). Catalysed by 2-oxoglutarate dehydrogenase E1 component: sucA (BW23_239); dihydrolipoyl dehydrogenase: lpdA (BW23_237), lpdA (BW23_2781), lpdA (BW23_5911); 2-oxoglutarate dehydrogenase E2 component (dihydrolipoamide succinyltransferase): sucB (BW23_238).
  2-Oxoadipate => Glutaryl-CoA. 2-Oxoadipate + CoA + NAD+ <=> Glutaryl-CoA + CO2 + NADH + H+ (R01933, EC 1.2.1.-). Catalysed by dihydrolipoyl dehydrogenase: lpdA; 2-oxoglutarate dehydrogenase E2 component (dihydrolipoamide succinyltransferase): sucB.
  2-Oxoadipate <=> L-2-Aminoadipate. L-2-Aminoadipate + 2-Oxoglutarate <=> 2-Oxoadipate + L-Glutamate (R01939, EC 2.6.1.39). Catalysed by 2-aminoadipate transaminase: BW23_2513, BW23_4263.
  Pyruvate => Acetyl-CoA. Pyruvate + CoA + NAD+ <=> Acetyl-CoA + CO2 + NADH + H+ (R00209, EC 1.2.1.104). Catalysed by pyruvate dehydrogenase E1 component: aceE (BW23_2779); dihydrolipoyl dehydrogenase: lpdA; pyruvate dehydrogenase E2 component (dihydrolipoyllysine-residue acetyltransferase): aceF (BW23_2780).
  3-Methyl-2-oxobutanoic acid => 2-Methylpropanoyl-CoA. 3-Methyl-2-oxobutanoic acid + CoA + NAD+ <=> 2-Methylpropanoyl-CoA + CO2 + NADH + H+ (R01210, EC 1.2.1.25). Catalysed by 2-oxoisovalerate dehydrogenase E1 component subunit alpha: pdhA (BW23_2137), bkdA1 (BW23_5908); 2-oxoisovalerate dehydrogenase E1 component subunit beta: BW23_2138, bkdA2 (BW23_5909); dihydrolipoyl dehydrogenase: lpdA; 2-oxoisovalerate dehydrogenase E2 component (dihydrolipoyl transacylase): BW23_2139, bkdB (BW23_5910).
  2-Oxobutanoate <=> (S)-2-Aminobutanoate. (S)-2-Aminobutanoate + 2-Oxoglutarate <=> 2-Oxobutanoate + L-Glutamate (R10991, EC 2.6.1.42). Catalysed by branched-chain amino acid aminotransferase: ilvE.
  (S)-3-Methyl-2-oxopentanoic acid => (S)-2-Methylbutanoyl-CoA. (S)-3-Methyl-2-oxopentanoic acid + CoA + NAD+ <=> (S)-2-Methylbutanoyl-CoA + CO2 + NADH + H+ (R03171, EC 1.2.1.25). Catalysed by 2-oxoisovalerate dehydrogenase E1 component subunit alpha: pdhA, bkdA1; 2-oxoisovalerate dehydrogenase E1 component subunit beta: BW23_2138, bkdA2; dihydrolipoyl dehydrogenase: lpdA; 2-oxoisovalerate dehydrogenase E2 component (dihydrolipoyl transacylase): BW23_2139, bkdB.
  alpha-Isopropylmalate => (2R,3S)-3-Isopropylmalate. (2R,3S)-3-Isopropylmalate <=> alpha-Isopropylmalate (R10170, EC 4.2.1.33). Catalysed by 3-isopropylmalate/(R)-2-methylmalate dehydratase large subunit: leuC; 3-isopropylmalate/(R)-2-methylmalate dehydratase small subunit: leuD.
  (2R,3S)-3-Isopropylmalate => 4-Methyl-2-oxopentanoate. (2R,3S)-3-Isopropylmalate + NAD+ <=> 4-Methyl-2-oxopentanoate + CO2 + NADH + H+ (R10052, EC 1.1.1.85). Catalysed by 3-isopropylmalate dehydrogenase: leuB.
  4-Methyl-2-oxopentanoate <=> L-Leucine. L-Leucine + 2-Oxoglutarate <=> 4-Methyl-2-oxopentanoate + L-Glutamate (R01090, EC 2.6.1.42). Catalysed by branched-chain amino acid aminotransferase: ilvE.
  4-Methyl-2-oxopentanoate => 3-Methylbutanoyl-CoA. 4-Methyl-2-oxopentanoate + CoA + NAD+ <=> 3-Methylbutanoyl-CoA + CO2 + NADH + H+ (R01651, EC 1.2.1.25). Catalysed by 2-oxoisovalerate dehydrogenase E1 component subunit alpha: pdhA, bkdA1; 2-oxoisovalerate dehydrogenase E1 component subunit beta: BW23_2138, bkdA2; dihydrolipoyl dehydrogenase: lpdA; 2-oxoisovalerate dehydrogenase E2 component (dihydrolipoyl transacylase): BW23_2139, bkdB.
  L-Alanine <=> Pyruvate. L-Alanine + Glyoxylate <=> Pyruvate + Glycine (R00369, EC 2.6.1.-). Catalysed by 2-aminoadipate transaminase: BW23_2513, BW23_4263.
  2-(2'-Methylthio)ethylmalic acid <=> 3-(2'-Methylthio)ethylmalic acid (R08620, EC 4.2.1.170). Catalysed by 3-isopropylmalate/(R)-2-methylmalate dehydratase large subunit: leuC.
  Links 2-Oxo-5-methylthiopentanoic acid and Homomethionine. 2-Oxo-5-methylthiopentanoic acid + L-Amino acid <=> Homomethionine + 2-Oxo acid (R08622, EC 2.6.1.-). Catalysed by branched-chain amino acid aminotransferase: ilvE.
  2-(3'-Methylthio)propylmalic acid <=> 3-(3'-Methylthio)propylmalic acid (R08624, EC 4.2.1.170). Catalysed by 3-isopropylmalate/(R)-2-methylmalate dehydratase large subunit: leuC.
  Links 2-Oxo-6-methylthiohexanoic acid and Dihomomethionine. 2-Oxo-6-methylthiohexanoic acid + L-Amino acid <=> Dihomomethionine + 2-Oxo acid (R08626, EC 2.6.1.-). Catalysed by branched-chain amino acid aminotransferase: ilvE.
  2-(4'-Methylthio)butylmalic acid <=> 3-(4'-Methylthio)butylmalic acid (R08628, EC 4.2.1.170). Catalysed by 3-isopropylmalate/(R)-2-methylmalate dehydratase large subunit: leuC.
  2-(5'-Methylthio)pentylmalic acid <=> 3-(5'-Methylthio)pentylmalic acid (R08634, EC 4.2.1.170). Catalysed by 3-isopropylmalate/(R)-2-methylmalate dehydratase large subunit: leuC.
  2-(6'-Methylthio)hexylmalic acid <=> 3-(6'-Methylthio)hexylmalic acid (R08641, EC 4.2.1.170). Catalysed by 3-isopropylmalate/(R)-2-methylmalate dehydratase large subunit: leuC.
  2-(7'-Methylthio)heptylmalic acid <=> 3-(7'-Methylthio)heptylmalic acid (R08645, EC 4.2.1.170). Catalysed by 3-isopropylmalate/(R)-2-methylmalate dehydratase large subunit: leuC.

Modules complete in this genome
  Valine/isoleucine biosynthesis, pyruvate => valine / 2-oxobutanoate => isoleucine (M00019)
  Ornithine biosynthesis, glutamate => ornithine (M00028)
  Citrate cycle, first carbon oxidation, oxaloacetate => 2-oxoglutarate (M00010)
  Citrate cycle, second carbon oxidation, 2-oxoglutarate => oxaloacetate (M00011)
  Leucine biosynthesis, 2-oxoisovalerate => 2-oxoisocaproate (M00432)
  Pyruvate oxidation, pyruvate => acetyl-CoA (M00307)
